AGORA2 Acinetobacter baumannii AB 908 12: genome-scale metabolic model of Acinetobacter baumannii AB 908 12 (version 2.01)
AGORA2 reconstructs the metabolism of human-associated microbes: drafts from KBase/ModelSEED refined with the DEMETER pipeline (Heinken et al. 2023, PMID 36658342).

The model has 1555 reactions, 1356 metabolites and 816 genes. Metabolites by compartment: cytosol 1072, extracellular space 142, periplasm 142.

Subsystems (reactions, genes):
- Transport, periplasmatic: 305, 0
- Glycerophospholipid metabolism: 182, 24
- Exchange/demand reaction: 156, 108
- Fatty acid synthesis: 131, 28
- Nucleotide interconversion: 56, 35
- Valine, leucine, and isoleucine metabolism: 36, 46
- Cell wall biosynthesis: 34, 19
- Lipopolysaccharide biosynthesis: 30, 11
- Arginine and proline metabolism: 26, 33
- Glycolysis/gluconeogenesis: 25, 36
- Folate metabolism: 24, 21
- Methionine and cysteine metabolism: 22, 25
- Glycine, serine, alanine, and threonine metabolism: 22, 29
- Ubiquinone and other terpenoid-quinone biosynthesis: 20, 8
- Citric acid cycle: 19, 22
- NAD metabolism: 19, 19
- Reactions with no subsystem: 19, 7
- Pyruvate metabolism: 18, 27
- Peptide metabolism: 18, 6
- Phenylalanine metabolism: 18, 24
- Histidine metabolism: 17, 22
- Pentose phosphate pathway: 16, 14
- Biotin metabolism: 15, 7
- Terpenoid backbone biosynthesis: 14, 8
- Glyoxylate and dicarboxylate metabolism: 14, 17
- Purine catabolism: 13, 13
- Vitamin B12 metabolism: 13, 8
- Thiamine metabolism: 13, 14
- Vitamin B2 metabolism: 13, 12
- Butanoate metabolism: 12, 24
- Purine synthesis: 12, 11
- Benzoate degradation: 11, 18
- Tryptophan metabolism: 11, 21
- CoA synthesis: 11, 8
- Lysine metabolism: 10, 16
- Vitamin B6 metabolism: 10, 9
- Glutamate metabolism: 10, 13
- Alanine and aspartate metabolism: 10, 18
- Tyrosine metabolism: 9, 13
- Aminosugar metabolism: 9, 10
- Pyrimidine synthesis: 9, 17
- Heme synthesis: 9, 8
- Propanoate metabolism: 8, 10
- Fatty acid oxidation: 8, 11
- Sulfur metabolism: 8, 12
- Pyrimidine catabolism: 8, 5
- Glutathione metabolism: 7, 11
- Urea cycle: 7, 9
- Drug metabolism: 6, 2
- Beta-alanine metabolism: 5, 10
- Unassigned: 5, 4
- Pentose and glucuronate interconversions: 4, 6
- Naphthalene degradation: 4, 3
- Others: 4, 8
- Tetrahydrobiopterin metabolism: 3, 3
- Cholesterol metabolism: 3, 2
- Fructose and mannose metabolism: 3, 4
- Nucleotide salvage pathway: 3, 2
- Inositol phosphate metabolism: 3, 1
- Nitrogen metabolism: 3, 3
- ROS detoxification: 3, 9
- Polycyclic aromatic hydrocarbon degradation: 2, 2
- Nucleotide sugar metabolism: 2, 0
- Galactose metabolism: 2, 3
- tRNA Charging: 2, 2
- Starch and sucrose metabolism: 2, 2
- Carbon fixation pathways in prokaryotes: 1, 6
- Aminobenzoate degradation: 1, 1
- Phosphonate and phosphinate metabolism: 1, 1
- Ascorbate and aldarate metabolism: 1, 1
- Miscellaneous: 1, 2
- Biosynthesis of siderophore group nonribosomal peptides: 1, 1
- Transport, extracellular: 1, 1
- Aminophosphonate metabolism: 1, 1
- Oxidative phosphorylation: 1, 1